EMBL GEMs Dakarella massiliensis ND3: genome-scale metabolic model of Dakarella massiliensis ND3
Built automatically with CarveMe from the RefSeq genome (Machado et al. 2018, PMID 30192979).

The model has 1295 reactions, 986 metabolites and 518 genes. Metabolites by compartment: cytosol 706, periplasm 164, extracellular space 116.
The model file names no subsystems; reactions are grouped by the subsystem or pathway that their identifiers have in BiGG, VMH, KEGG or MetaCyc, so a group may be only a fragment of its pathway.

Subsystems (reactions, genes):
- Glycerophospholipid metabolism: 117, 11
- Exchange and demand reactions: 117, 0
- Cell Envelope Biosynthesis: 115, 34
- Cofactor and Prosthetic Group Biosynthesis: 115, 88
- Transport, Inner Membrane: 111, 42
- Nucleotide Salvage Pathway: 75, 33
- Transport: 56, 56
- Transport, Outer Membrane Porin: 56, 2
- Lipopolysaccharide Biosynthesis / Recycling: 45, 26
- Murein Recycling: 29, 19
- Membrane Lipid Metabolism: 27, 13
- Transport, extracellular: 27, 13
- Inorganic Ion Transport and Metabolism: 27, 16
- Arginine and proline metabolism: 26, 22
- Purine and Pyrimidine Biosynthesis: 25, 24
- Tyrosine, Tryptophan, and Phenylalanine Metabolism: 20, 22
- Alternate Carbon Metabolism: 18, 12
- Valine, leucine, and isoleucine metabolism: 16, 12
- Transport, Outer Membrane: 15, 2
- Oxidative Phosphorylation: 14, 11
- Glycolysis / Gluconeogenesis: 14, 13
- Threonine and Lysine Metabolism: 12, 16
- Murein Biosynthesis: 12, 6
- Cysteine Metabolism: 11, 7
- Methionine Metabolism: 11, 8
- PHAs Metabolism: 10, 1
- Alanine and Aspartate Metabolism: 10, 14
- Histidine metabolism: 10, 10
- Folate Metabolism: 10, 7
- Glycine and Serine Metabolism: 9, 9
- 4 hydroxyphenylacetate catabolism: 8, 3
- Reactions with no subsystem: 8, 4
- Citric Acid Cycle: 7, 8
- Pentose phosphate pathway: 7, 7
- Aromatic Compounds Degradation, B Ketoadipate pathway: 6, 2
- Amino acids and related molecules: 5, 4
- NAD Metabolism: 5, 2
- Vitamins and Cofactor Biosynthesis: 4, 4
- Pyruvate metabolism: 3, 1
- TCA cycle: 3, 5
- Purine metabolism: 3, 0
- Carbohydrates and related molecules: 3, 2
- Fatty Acid Metabolism: 3, 0
- Folate biosynthesis: 3, 1
- Energy Metabolism: 3, 4
- Galactose metabolism: 3, 1
- Glutamate metabolism: 3, 2
- Methylglyoxal Metabolism: 3, 3
- Glycine, serine, alanine, and threonine metabolism: 3, 3
- Anaplerotic Reactions: 3, 5
- Aromatic Acid Breakdown: 2, 3
- Tyrosine metabolism: 2, 1
- Purine synthesis: 2, 1
- Nitrogen metabolism: 2, 3
- Aromatic Compound degradation: 2, 0
- Pyrimidine metabolism: 2, 2
- Riboflavin metabolism: 2, 1
- Amino Acid Metabolism: 2, 3
- Biomass and maintenance functions: 2, 4
- Respiration: 2, 2
- Sulfur metabolism: 2, 0
- Benzoate degradation: 1, 0
- Aminosugars metabolism: 1, 0
- Nucleotides and nucleic acids: 1, 0
- Purine metabolism (De novo): 1, 2
- Glycerolipid metabolism: 1, 2
- Urea cycle/amino group metabolism: 1, 1
- Fatty acid activation: 1, 1
- Fructose and mannose metabolism: 1, 1
- Phosphate and sulfur: 1, 0
- Membrane bioenergetics: 1, 1
- Putative Transporters: 1, 0
- Glyoxylate Metabolism: 1, 1
- Glyoxylate and dicarboxylate metabolism: 1, 1
- Glutathione metabolism: 1, 1
- Butanoate metabolism: 1, 1
- ICIT transport: 1, 0
- Nucleotide Metabolism: 1, 1
- Polyprenyl Metabolism: 1, 1
- Terpenoid backbone biosynthesis: 1, 1
- Respiratory chain: 1, 1
- Nitrite metabolism: 1, 1
- Vitamin B6 metabolism: 1, 1
- FUM transport: 1, 3
- Lipopolysaccharide biosynthesis: 1, 1
- Cofactor and Prosthetic Group Metabolism: 1, 2
- Thiamine metabolism: 1, 0
- Tryptophan metabolism: 1, 2

Biomass reaction Biomass reaction: 0.000215957 10-Formyltetrahydrofolate + 0.497466 L-Alanine + 0.000215957 S-Adenosyl-L-methionine + 0.286451 L-Arginine + 0.233442 L-Asparagine + 0.233442 L-Aspartate + 52.4155 ATP + 0.00504062 Calcium + 0.00504062 Chloride + 0.000557809 Coenzyme A + 9.68419e-05 Co2+ + 0.129292 CTP + 0.000686609 Cu2+ + 0.0886878 L-Cysteine + 0.0253397 DATP + 0.0261638 DCTP + 0.0261638 DGTP + 0.0253397 DTTP + 0.000215957 Flavin adenine dinucleotide oxidized + 0.00650293 Fe2+ + 0.00756142 Fe3+ + 0.254849 L-Glutamine + 0.254849 L-Glutamate + 0.59329 Glycine + 0.208303 GTP + 47.0666 H2O + 0.0917461 L-Histidine + 0.281354 L-Isoleucine + 0.189029 Potassium + 0.436303 L-Leucine + 0.332324 L-Lysine + 0.148832 L-Methionine + 0.00840103 Magnesium + 0.000215957 5,10-Methylenetetrahydrofolate + 0.000669178 Mn2+ + 9.68419e-05 Menaquinol 8 + 0.00177318 Nicotinamide adenine dinucleotide + 0.000432883 Nicotinamide adenine dinucleotide phosphate + 0.179414 L-Phenylalanine + 0.214074 L-Proline + 0.000215957 Pyridoxal 5'-phosphate + 0.000215957 Riboflavin + 0.208977 L-Serine + 0.004201 Sulfate + 0.000215957 5,6,7,8-Tetrahydrofolate + 0.000215957 Thiamine diphosphate + 0.245675 L-Threonine + 0.0550478 L-Tryptophan + 0.133541 L-Tyrosine + 0.0968419 Undecaprenyl-diphospho-N-acetylmuramoyl-(N-acetylglucosamine)-L-ala-D-glu-meso-2,6-diaminopimeloyl-D-ala-D-ala + 0.139553 UTP + 0.409798 L-Valine + 0.000330231 Zinc => 52.2462 ADP + 52.2462 H+ + 52.242 Phosphate + 0.749462 Diphosphate